One subsystem of 47886.11 (emmamglass/ProbioticsAndWomensHealth), a genome-scale metabolic model of Pseudomonas luteola: 23 reactions and 38 genes.
The model file names no subsystems; reactions are grouped by the subsystem or pathway that their identifiers have in BiGG, VMH, KEGG or MetaCyc, so a group may be only a fragment of its pathway.
Gene identifiers with a prefix, such as dex:HWD60_13890, appear to be sequence matches in KEGG and can belong to other species.

reaction | equation | compartment | EC | gene rule | PMID
2,3-Dehydroadipyl-Coa Hydratase | (3S)-3-Hydroxyadipyl-CoA ⇌ 5-Carboxy-2-pentenoyl-CoA + H2O | cytosol | 4.2.1.17 | dex:HWD60_13890 or malk:MalAC0309_0421 or plul:FOB45_16935 or plul:FOB45_12735 or plul:FOB45_15785 or plul:FOB45_18525 | -
3-oxo-5,6-dehydrosuberyl-CoA thiolase | (5Z)-7-carboxy-3-oxohept-5-enoyl-CoA + CoA ⇌ Acetyl-CoA + 5-Carboxy-2-pentenoyl-CoA | cytosol | 2.3.1.16 | nfa:NFA_41970 | -
3-Hydroxy-3-(4-Hydroxy-3-Methoxyphenyl)Propionyl-Coa:Vanillin Lyase (Acetyl-Coa-Forming) | 4-Hydroxy-3-methoxyphenyl-beta-hydroxypropionyl-CoA ⇌ Acetyl-CoA + Vanillin | cytosol | 4.1.2.41 | plul:FOB45_07565 | -
Succinyl-CoA:acetyl-CoA C-acyltransferase | Acetyl-CoA + Succinyl-CoA ⇌ 3-Oxoadipyl-CoA + CoA | cytosol | 2.3.1.-, 2.3.1.16, 2.3.1.174 | plul:FOB45_18520 or plul:FOB45_09635 | -
3-Hydroxyadipyl-Coa Dehydrogenase | NAD + (3S)-3-Hydroxyadipyl-CoA ⇌ NADH + H+ + 3-Oxoadipyl-CoA | cytosol | 1.1.1.157, 1.1.1.35 | plul:FOB45_18525 or plul:FOB45_20305 | -
Phenylalanine Transaminase | Phenylpyruvate + L-Glutamate ⇌ L-Phenylalanine + 2-Oxoglutarate | cytosol | 2.6.1.1, 2.6.1.5, 2.6.1.57 | plul:FOB45_20500 or mhd:Marky_0033 or plul:FOB45_17495 or pmut:DPM13_18890 or plul:FOB45_17480 or plul:FOB45_15450 | -
L-Phenylalanine,Tetrahydrobiopterin:Oxygen Oxidoreductase (4-Hydroxylating) | Tetrahydrobiopterin + O2 + L-Phenylalanine → Dihydrobiopterin + H2O + L-Tyrosine | cytosol | 1.14.16.1 | plul:FOB45_15460 | -
L-Phenylalanine:oxygen 2-oxidoreductase (decarboxylating) | O2 + L-Phenylalanine → 2-Phenylacetamide + H2O + CO2 | cytosol | 1.11.1.21, 1.11.1.7, 1.13.12.9 | - | -
2-phenylacetamide amidohydrolase | 2-Phenylacetamide + H2O + H+ ⇌ NH3 + PACT | cytosol | 3.5.1.4 | lagg:B0E33_10030 or vei:Veis_0353 | -
Phenylacetate-Coa Ligase | PACT + ATP + CoA → AMP + Phenylacetyl-CoA + PPi + 2 H+ | cytosol | 6.2.1.30 | dba:Dbac_1405 or dwd:DSCW_47150 or dalk:DSCA_28400 or dov:DSCO28_35770 | -
phenylacetyl-CoA:quinone oxidoreductase | 2 Chinone + H2O + Phenylacetyl-CoA ⇌ Phenylglyoxylyl-CoA + 2 Quinol | cytosol | 1.17.5.1 | tmz:Tmz1t_0198 or shd:SUTH_01621 | -
phenylglyoxylyl-CoA hydrolase | H2O + Phenylglyoxylyl-CoA → Benzoylformate + CoA + H+ | cytosol | 3.1.2.25 | tmz:Tmz1t_0198 or shd:SUTH_01621 | -
R09840 | H2O + Phenylacetyl-CoA → 2-phenylacetate + CoA + H+ | cytosol | 3.1.2.- | halp:DOS48_13915 or sal:Sala_1093 | -
Phenylacetyl-Coa:Oxygen Oxidoreductase (1,2-Epoxidizing) | NADPH + O2 + H+ + Phenylacetyl-CoA → H2O + NADP + 2-(1,2-Epoxy-1,2-dihydrophenyl)acetyl-CoA | cytosol | 1.14.13.149 | psf:PSE_2432 | -
Caffeoyl-CoA O-methyltransferase | Caffeoyl-CoA + S-Adenosyl-L-methionine ⇌ Feruloyl-CoA + S-Adenosyl-homocysteine + H+ | cytosol | 2.1.1.104 | opr:Ocepr_0065 | -
trans-feruloyl-CoA hydro-lyase | H2O + Feruloyl-CoA ⇌ 4-Hydroxy-3-methoxyphenyl-beta-hydroxypropionyl-CoA | cytosol | 4.2.1.101 | plul:FOB45_07565 | -
N-Benzoylglycine amidohydrolase | Hippurate + H2O ⇌ Benzoate + Glycine | cytosol | 3.5.1.32 | plul:FOB45_25660 | -
Phenylpropanoate:NAD+ delta2-oxidoreductase | (E)-Cinnamate + NADH + H+ ⇌ Phenylpropanoate + NAD | cytosol | 1.3.1.31 | gsn:YC6258_02236 or awo:Awo_c31510 or amo:Anamo_0184 | -
2-hydroxy-6-ketononotrienedioate hydrolase | 2-Hydroxy-6-ketononatrienedioate + H2O → H+ + Fumarate + Oxopent-4-enoate | cytosol | 3.7.1.-, 3.7.1.14 | meta:Y590_18820 or ncb:C0V82_22380 | -
2-Hydroxy-6-Oxonona-2,4-Diene-1,9-Dioate Succinylhydrolase | 2-Hydroxy-6-oxonona-2,4-diene-1,9-dioate + H2O → Succinate + H+ + Oxopent-4-enoate | cytosol | 3.7.1.-, 3.7.1.14 | meta:Y590_18820 or ncb:C0V82_22380 | -
2-(1,2-Epoxy-1,2-Dihydrophenyl)Acetyl-Coa Isomerase | 2-Oxepin-2(3H)-ylideneacetyl-CoA → 2-(1,2-Epoxy-1,2-dihydrophenyl)acetyl-CoA | cytosol | 5.3.3.18 | nfa:NFA_41970 | -
Aminephen-Rxn.P | Phenethylamine + H2O + O2 → alpha-Tolualdehyde + NH3 + H2O2 | cytosol | 1.4.3.21, 1.4.3.4, 1.4.3.6 | plul:FOB45_09080 | -
Phenylpyruvate Dioxygenase | O2 + Phenylpyruvate → 2-Hydroxyphenylacetate + CO2 | cytosol | 1.13.11.27 | smd:Smed_4204 | -

Genes: dba:Dbac_1405, dwd:DSCW_47150, dalk:DSCA_28400, dov:DSCO28_35770, dex:HWD60_13890, malk:MalAC0309_0421, plul:FOB45_16935, plul:FOB45_12735, plul:FOB45_15785, plul:FOB45_18525, plul:FOB45_20500, mhd:Marky_0033, plul:FOB45_17495, pmut:DPM13_18890, plul:FOB45_17480, plul:FOB45_15450, opr:Ocepr_0065, plul:FOB45_25660, tmz:Tmz1t_0198, shd:SUTH_01621, plul:FOB45_15460, halp:DOS48_13915, sal:Sala_1093, gsn:YC6258_02236, awo:Awo_c31510, amo:Anamo_0184, meta:Y590_18820, ncb:C0V82_22380, nfa:NFA_41970, plul:FOB45_07565, lagg:B0E33_10030, vei:Veis_0353, plul:FOB45_18520, plul:FOB45_09635, plul:FOB45_20305, plul:FOB45_09080, psf:PSE_2432, smd:Smed_4204

Subsystem: Phenylalanine metabolism